# Cardiolipin Biosynthesis CL(15:0/a-17:0/23:0/23:0) (SMP0222695, PW224388)

Organism: Homo sapiens
Category: Metabolite Pathway / Metabolic

## Reactions among these elements
1. Dihydroxyacetone phosphate + NADH => Glycerol 3-phosphate + NAD; enzyme: Glycerol-3-phosphate dehydrogenase [NAD(+)], cytoplasmic (GPD1)
2. CDP-DG(15:0/15:0) + Glycerol 3-phosphate => PGP(15:0/15:0) + Cytidine monophosphate; enzyme: CDP-diacylglycerol--glycerol-3-phosphate 3-phosphatidyltransferase, mitochondrial

## Proteins
Glycerol-3-phosphate dehydrogenase [NAD(+)], cytoplasmic (GPD1, P21695); 1-Acyl-sn-glycerol-3-phosphate acyltransferase epsilon (AGPAT5, Q9NUQ2); Phosphatidate cytidylyltransferase 2 (CDS2, O95674); CDP-diacylglycerol--glycerol-3-phosphate 3-phosphatidyltransferase, mitochondrial (PGS1, Q32NB8); Phosphatidylglycerophosphatase and protein-tyrosine phosphatase 1 (PTPMT1, Q8WUK0); Cardiolipin synthase (CRLS1, Q9UJA2); Glycerol-3-phosphate acyltransferase

## Genes in the diagram
GPAM

## Metabolites
CDP-DG(15:0/15:0); Coenzyme A; Cytidine monophosphate; Cytidine triphosphate; Dihydroxyacetone phosphate; Glycerol 3-phosphate; Hydrogen Ion; LysoPA(15:0/0:0); NAD; NADH; Oleoyl-CoA; PA(15:0/15:0); PG(16:0/16:0); PGP(15:0/15:0); Phosphate; Pyrophosphate; Tetradecanoyl-CoA ; Water

## Summary
Cardiolipin (CL) is an important component of the inner mitochondrial membrane where it constitutes about 20% of the total lipid composition. It is essential for the optimal function of numerous enzymes that are involved in mitochondrial energy metabolism (Wikipedia). Cardiolipin biosynthesis occurs mainly in the mitochondria, but there also exists an alternative synthesis route for CDP-diacylglycerol that takes place in the endoplasmic reticulum. This second route may supplement this pathway. All membrane-localized enzymes are coloured dark green in the image. First, dihydroxyacetone phosphate (or glycerone phosphate) from glycolysis is used by the cytosolic enzyme glycerol-3-phosphate dehydrogenase [NAD(+)] to synthesize sn-glycerol 3-phosphate. Second, the mitochondrial outer membrane enzyme glycerol-3-phosphate acyltransferase esterifies an acyl-group to the sn-1 position of sn-glycerol 3-phosphate to form 1-acyl-sn-glycerol 3-phosphate (lysophosphatidic acid or LPA). Third, the enzyme 1-acyl-sn-glycerol-3-phosphate acyltransferase converts LPA into phosphatidic acid (PA or 1,2-diacyl-sn-glycerol 3-phosphate) by esterifying an acyl-group to the sn-2 position of the glycerol backbone. PA is then transferred to the inner mitochondrial membrane to continue cardiolipin synthesis. Fourth, magnesium-dependent phosphatidate cytidylyltransferase catalyzes the conversion of PA into CDP-diacylglycerol. Fifth, CDP-diacylglycerol--glycerol-3-phosphate 3-phosphatidyltransferase synthesizes phosphatidylglycerophosphate (PGP). Sixth, phosphatidylglycerophosphatase and protein-tyrosine phosphatase dephosphorylates PGP to form phosphatidylglycerol (PG). Last, cardiolipin synthase catalyzes the synthesis of cardiolipin by transferring a phosphatidyl group from a second CDP-diacylglycerol to PG. It requires a divalent metal cation cofactor.

## References
PMID 16678169, PMID 21173190, PMID 22409430, PMID 18238778, PMID 24549054, PMID 7772607, PMID 14702039, PMID 17974005